One subsystem of KBase model GCF_000008045.1, a genome-scale metabolic model of Rickettsia typhi str. Wilmington: 8 reactions and 4 genes.
The model file names no subsystems; reactions are grouped by the subsystem or pathway that their identifiers have in BiGG, VMH, KEGG or MetaCyc, so a group may be only a fragment of its pathway.

1. rxn03012, EC 3.5.99.-
   L-2-Amino-6-oxopimelate → H2O + H+ + tetrahydrodipicolinate  (cytosol)

2. Succinyl-CoA:2,3,4,5-tetrahydropyridine-2,6-dicarboxylate N-succinyltransferase, EC 2.3.1.117
   CoA + N-Succinyl-L-2-amino-6-oxopimelate → H2O + Succinyl-CoA + tetrahydrodipicolinate  (cytosol)
   Genes: RT_RS00920

3. N-Succinyl-LL-2,6-diaminoheptanedioate amidohydrolase, EC 3.5.1.18
   H2O + N-Succinyl-L-2,6-diaminopimelate ⇌ Succinate + LL-2,6-Diaminopimelate  (cytosol)
   Genes: RT_RS04250

4. LL-2,6-Diaminoheptanedioate 2-epimerase, EC 5.1.1.7
   LL-2,6-Diaminopimelate ⇌ meso-2,6-Diaminopimelate  (cytosol)
   Genes: RT_RS02010

5. UDP-N-acetylmuramoyl-L-alanyl-D-glutamate:(L)-meso-2,6-diaminoheptanedioate gamma-ligase (ADP-forming), EC 6.3.2.13
   ATP + meso-2,6-Diaminopimelate + UDP-N-acetylmuramoyl-L-alanyl-D-glutamate → ADP + Phosphate + H+ + UDP-N-acetylmuramoyl-L-alanyl-D-gamma-glutamyl-meso-2-6-diaminopimelate  (cytosol)
   Genes: RT_RS02895

6. UDP-N-acetylmuramoyl-L-alanyl-D-glutamyl-meso-2,6-diaminoheptanedioate:D-alanyl-D-alanine ligase(ADP-forming), EC 6.3.2.10, 6.3.2.15
   ATP + Ala-Ala + UDP-N-acetylmuramoyl-L-alanyl-D-gamma-glutamyl-meso-2-6-diaminopimelate → ADP + Phosphate + H+ + UDP-N-acetylmuramoyl-L-alanyl-D-glutamyl-6-carboxy-L-lysyl-D-alanyl- D-alanine  (cytosol)

7. meso-2,6-diaminoheptanedioate carboxy-lyase (L-lysine-forming), EC 4.1.1.20
   H+ + meso-2,6-Diaminopimelate → CO2 + L-Lysine  (cytosol)

8. 2,3,4,5-Tetrahydrodipicolinate:NADP+ oxidoreductase, EC 1.3.1.26
   NADPH + H+ + Dihydrodipicolinate → NADP + tetrahydrodipicolinate  (cytosol)

Subsystem: Lysine biosynthesis